Organism: Mus musculus
Category: Metabolic

## Summary
A triglyceride (TG, triacylglycerol, TAG, or triacylglyceride) is an ester derived from glycerol and three fatty acids. Triglycerides are the main constituents of body fat in humans and other animals, as well as vegetable fat. They are also present in the blood to enable the bidirectional transference of adipose fat and blood glucose from the liver, and are a major component of human skin oils (Wikipedia). De novo biosynthesis of triglycerides is also known as the phosphatidic acid pathway, and it is mainly associated with the liver and adipose tissue. All membrane-localized enzymes are coloured dark green in the image. First, dihydroxyacetone phosphate (or glycerone phosphate) from glycolysis is used by the cytosolic enzyme glycerol-3-phosphate dehydrogenase [NAD(+)] to synthesize sn-glycerol 3-phosphate. Second, the mitochondrial outer membrane enzyme glycerol-3-phosphate acyltransferase esterifies an acyl-group to the sn-1 position of sn-glycerol 3-phosphate to form 1-acyl-sn-glycerol 3-phosphate (lysophosphatidic acid or LPA). The next three steps are localized to the endoplasmic reticulum membrane. The enzyme 1-acyl-sn-glycerol-3-phosphate acyltransferase converts LPA into phosphatidic acid (1,2-diacyl-sn-glycerol 3-phosphate) by esterifying an acyl-group to the sn-2 position of the glycerol backbone. Next, magnesium-dependent phosphatidate phosphatase catalyzes the conversion of phosphatidic acid into diacylglycerol. Last, the enzyme diacylglycerol O-acyltransferase synthesizes triacylglycerol from diacylglycerol and a fatty acyl-CoA.

## Reactions and transport
1. NADH + Dihydroxyacetone phosphate + Hydrogen Ion => NAD + Glycerol 3-phosphate; enzyme: Glycerol-3-phosphate dehydrogenase [NAD(+)], cytoplasmic (Gpd1)
2. Octanoyl-CoA + Glycerol 3-phosphate => Coenzyme A + LPA(8:0/0:0); enzyme: Glycerol-3-phosphate acyltransferase 1, mitochondrial (Gpam)
3. Transport: LPA(8:0/0:0) [Mitochondrial Outer Membrane] => LPA(8:0/0:0) [Endoplasmic Reticulum Membrane]
4. LPA(8:0/0:0) + Isododecanoyl-CoA => Coenzyme A + PA(8:0/i-12:0); enzyme: 1-acyl-sn-glycerol-3-phosphate acyltransferase beta (Agpat2)
5. Water + PA(8:0/i-12:0) => DG(8:0/i-12:0/0:0) + Phosphate; enzyme: Phosphatidate phosphatase LPIN1 (Lpin1)
6. Isoheneicosanoyl-CoA + DG(8:0/i-12:0/0:0) => Coenzyme A + TG(8:0/i-12:0/i-21:0); enzyme: Diacylglycerol O-acyltransferase 1 (Dgat1)

## Linked pathways
Glycolysis via Dihydroxyacetone phosphate

## Proteins
Diacylglycerol O-acyltransferase 1 (Dgat1, Q9Z2A7); Glycerol-3-phosphate acyltransferase 1, mitochondrial (Gpam, Q61586); Phosphatidate phosphatase LPIN1 (Lpin1, Q91ZP3); 1-acyl-sn-glycerol-3-phosphate acyltransferase beta (Agpat2, Q8K3K7); Glycerol-3-phosphate dehydrogenase [NAD(+)], cytoplasmic (Gpd1, P13707)

## Metabolites
Coenzyme A; DG(8:0/i-12:0/0:0); Dihydroxyacetone phosphate; Glycerol 3-phosphate; Hydrogen Ion; Isododecanoyl-CoA; Isoheneicosanoyl-CoA; LPA(8:0/0:0); NAD; NADH; Octanoyl-CoA; PA(8:0/i-12:0); Phosphate; TG(8:0/i-12:0/i-21:0); Water

Pathway: De Novo Triacylglycerol Biosynthesis TG(8:0/i-12:0/i-21:0) (SMP0102986, PW104026)